A KEGG organism pathway
Organism: Xanthomonas medicagonis (Prokaryotes > Bacteria > other Gammaproteobacteria > Xanthomonas)
The steps and any description are KEGG's general ones. This genome's genes are matched to them by orthology.
Only part of this genome's gene assignments is listed here. (part 2 of 3)

Reaction sequence 16 (genes listed for only part of it)
Step 2: 4-Hydroxybenzoate + all-trans-Polyprenyl diphosphate <=> 4-Hydroxy-3-polyprenylbenzoate. all-trans-Polyprenyl diphosphate + 4-Hydroxybenzoate <=> 4-Hydroxy-3-polyprenylbenzoate + Diphosphate (R05000, EC 2.5.1.39). Catalysed by 4-hydroxybenzoate polyprenyltransferase: ubiA (AB3X07_02565).
Step 3: 4-Hydroxy-3-polyprenylbenzoate <=> 2-Polyprenylphenol. Reaction R04985.
Step 4: 2-Polyprenylphenol <=> 2-Polyprenyl-6-hydroxyphenol. Reaction R08768.
Step 5: 2-Polyprenyl-6-hydroxyphenol <=> 2-Polyprenyl-6-methoxyphenol. 2-Polyprenyl-6-hydroxyphenol + S-Adenosyl-L-methionine <=> 2-Polyprenyl-6-methoxyphenol + S-Adenosyl-L-homocysteine (R08769, EC 2.1.1.222). Catalysed by 2-polyprenyl-6-hydroxyphenyl methylase / 3-demethylubiquinone-9 3-methyltransferase: ubiG (AB3X07_13595).
Step 6: 2-Polyprenyl-6-methoxyphenol <=> 2-Methoxy-6-all-trans-polyprenyl-1,4-benzoquinol. 2-Polyprenyl-6-methoxyphenol + Oxygen <=> 2-Methoxy-6-all-trans-polyprenyl-1,4-benzoquinol + H2O (R12658, EC 1.14.13.-). Catalysed by 2-octaprenyl-6-methoxyphenol hydroxylase: ubiH (AB3X07_18345).
Step 7: 2-Methoxy-6-all-trans-polyprenyl-1,4-benzoquinol <=> 5-Methoxy-2-methyl-3-(all-trans-polyprenyl)benzene-1,4-diol. S-Adenosyl-L-methionine + 2-Methoxy-6-all-trans-polyprenyl-1,4-benzoquinol <=> S-Adenosyl-L-homocysteine + 5-Methoxy-2-methyl-3-(all-trans-polyprenyl)benzene-1,4-diol (R09737, EC 2.1.1.201). Catalysed by demethylmenaquinone methyltransferase / 2-methoxy-6-polyprenyl-1,4-benzoquinol methylase: ubiE (AB3X07_03990).
Step 8: 5-Methoxy-2-methyl-3-(all-trans-polyprenyl)benzene-1,4-diol <=> 3-Demethylubiquinol. 5-Methoxy-2-methyl-3-(all-trans-polyprenyl)benzene-1,4-diol + Reduced acceptor + Oxygen <=> 3-Demethylubiquinol + Acceptor + H2O (R12067, EC 1.14.99.60). Catalysed by 3-demethoxyubiquinol 3-hydroxylase: AB3X07_18340; 3-demethoxyubiquinol 3-hydroxylase: coq7 (AB3X07_20770).
Step 9: 3-Demethylubiquinol <=> Ubiquinol. S-Adenosyl-L-methionine + 3-Demethylubiquinol <=> S-Adenosyl-L-homocysteine + Ubiquinol (R12657, EC 2.1.1.64). Catalysed by 2-polyprenyl-6-hydroxyphenyl methylase / 3-demethylubiquinone-9 3-methyltransferase: ubiG.

Reaction sequence 17 (genes listed for only part of it)
Step 1: D-Glucose 1-phosphate <=> ADP-glucose. Reaction R00948.
Step 2: ADP-glucose <=> Amylose. ADP-glucose + Amylose <=> ADP + Amylose (R02421, EC 2.4.1.21). Catalysed by starch synthase: glgA (AB3X07_03850).
Step 3: Amylose <=> Starch (R02110, EC 2.4.1.18). Catalysed by 1,4-alpha-glucan branching enzyme: glgB (AB3X07_03380), AB3X07_03845.
Step 4: Starch <=> Maltodextrin. Starch + n H2O <=> (n+1) Maltodextrin (R11261, EC 3.2.1.68). Catalysed by isoamylase: glgX (AB3X07_03820).
Step 5: Maltodextrin <=> 1-alpha-D-[(1->4)-alpha-D-Glucosyl](n-1)-alpha-D-glucopyranoside (R01824, EC 5.4.99.15). Catalysed by (1->4)-alpha-D-glucan 1-alpha-D-glucosylmutase: treY (AB3X07_03830).
Step 6: 1-alpha-D-[(1->4)-alpha-D-Glucosyl](n-1)-alpha-D-glucopyranoside <=> alpha,alpha-Trehalose. 1-alpha-D-[(1->4)-alpha-D-Glucosyl](n-1)-alpha-D-glucopyranoside + H2O <=> alpha,alpha-Trehalose + Maltodextrin (R11256, EC 3.2.1.141). Catalysed by maltooligosyltrehalose trehalohydrolase: treZ (AB3X07_03840).

Reaction sequence 18 (genes listed for only part of it)
Step 1: Ammonia <=> L-Glutamine. ATP + L-Glutamate + Ammonia <=> ADP + Orthophosphate + L-Glutamine (R00253, EC 6.3.1.2). Catalysed by glutamine synthetase: glnA (AB3X07_01335), AB3X07_14700, AB3X07_14710.
Step 2: L-Glutamine <=> Carbamoyl phosphate. 2 ATP + L-Glutamine + HCO3- + H2O <=> 2 ADP + Orthophosphate + L-Glutamate + Carbamoyl phosphate (R00575, EC 6.3.5.5). Catalysed by carbamoyl-phosphate synthase large subunit: carB (AB3X07_12010); carbamoyl-phosphate synthase small subunit: carA (AB3X07_12020).
Step 3: Carbamoyl phosphate <=> L-Citrulline. Reaction R01398.
Step 4: L-Citrulline <=> N-(L-Arginino)succinate. ATP + L-Citrulline + L-Aspartate <=> AMP + Diphosphate + N-(L-Arginino)succinate (R01954, EC 6.3.4.5). Catalysed by argininosuccinate synthase: AB3X07_13505.
Step 5: N-(L-Arginino)succinate <=> L-Arginine. N-(L-Arginino)succinate <=> Fumarate + L-Arginine (R01086, EC 4.3.2.1). Catalysed by argininosuccinate lyase: argH (AB3X07_13475).
Step 6: L-Arginine <=> CO2 + Ammonia. L-Arginine + 2 H2O <=> L-Ornithine + CO2 + 2 Ammonia (R13308, EC 3.5.3.27). Catalysed by arginine dihydrolase: AB3X07_09065.

Reaction sequence 19 (genes listed for only part of it)
Step 1: Dimethylallyl diphosphate + Isopentenyl diphosphate <=> Geranyl diphosphate. Dimethylallyl diphosphate + Isopentenyl diphosphate <=> Diphosphate + Geranyl diphosphate (R01658, EC 2.5.1.1). Catalysed by farnesyl diphosphate synthase: AB3X07_15265.
Step 2: Geranyl diphosphate + Isopentenyl diphosphate <=> trans,trans-Farnesyl diphosphate. Geranyl diphosphate + Isopentenyl diphosphate <=> Diphosphate + trans,trans-Farnesyl diphosphate (R02003, EC 2.5.1.10). Catalysed by farnesyl diphosphate synthase: AB3X07_15265.
Step 3: trans,trans-Farnesyl diphosphate + Isopentenyl diphosphate <=> Geranylgeranyl diphosphate. Reaction R02061.

Further reactions
- 3-Oxo-OPC8-CoA <=> OPC6-CoA. OPC6-CoA + Acetyl-CoA <=> CoA + 3-Oxo-OPC8-CoA (R07891, EC 2.3.1.16). Catalysed by acetyl-CoA acyltransferase: AB3X07_10070.
- 3-Oxo-OPC6-CoA <=> OPC4-CoA. OPC4-CoA + Acetyl-CoA <=> CoA + 3-Oxo-OPC6-CoA (R07895, EC 2.3.1.16). Catalysed by acetyl-CoA acyltransferase: AB3X07_10070.
- 3-Oxo-OPC4-CoA <=> (+)-7-Isojasmonic acid CoA. (+)-7-Isojasmonic acid CoA + Acetyl-CoA <=> CoA + 3-Oxo-OPC4-CoA (R07899, EC 2.3.1.16). Catalysed by acetyl-CoA acyltransferase: AB3X07_10070.
- Acetyl-CoA <=> Acetoacetyl-CoA. 2 Acetyl-CoA <=> CoA + Acetoacetyl-CoA (R00238, EC 2.3.1.16, 2.3.1.9). Catalysed by acetyl-CoA C-acetyltransferase: AB3X07_01400, AB3X07_15750; acetyl-CoA acyltransferase: AB3X07_10070.
- 1,4-Dihydroxy-2-naphthoyl-CoA <=> 1,4-Dihydroxy-2-naphthoate. 1,4-Dihydroxy-2-naphthoyl-CoA + H2O <=> 1,4-Dihydroxy-2-naphthoate + CoA (R07262, EC 3.1.2.28). Catalysed by 1,4-dihydroxy-2-naphthoyl-CoA hydrolase: AB3X07_01305.
- 2-Phosphoglycolate <=> Glycolate. 2-Phosphoglycolate + H2O <=> Glycolate + Orthophosphate (R01334, EC 3.1.3.18). Catalysed by phosphoglycolate phosphatase: AB3X07_05645, gph (AB3X07_19480), AB3X07_21250.
- Hydrogen peroxide <=> Oxygen. 2 Hydrogen peroxide <=> Oxygen + 2 H2O (R00009, EC 1.11.1.6). Catalysed by catalase: katB (AB3X07_02040), AB3X07_16555, AB3X07_21520.
- Glycine <=> L-Serine. 5,10-Methylenetetrahydrofolate + Glycine + H2O <=> Tetrahydrofolate + L-Serine (R00945, EC 2.1.2.1). Catalysed by glycine hydroxymethyltransferase: glyA (AB3X07_18940).
- Hydroxypyruvate <=> D-Glycerate. D-Glycerate + NAD+ <=> Hydroxypyruvate + NADH + H+ (R01388, EC 1.1.1.81). Catalysed by glyoxylate/hydroxypyruvate/2-ketogluconate reductase: AB3X07_15055.
- Hydroxypyruvate <=> D-Glycerate. D-Glycerate + NADP+ <=> Hydroxypyruvate + NADPH + H+ (R01392, EC 1.1.1.79, 1.1.1.81). Catalysed by glyoxylate/hydroxypyruvate/2-ketogluconate reductase: AB3X07_15055.
- Glycine <=> Ammonia. Glycine + Tetrahydrofolate + NAD+ <=> 5,10-Methylenetetrahydrofolate + Ammonia + CO2 + NADH + H+ (R01221, EC 1.4.1.27). Catalysed by glycine cleavage system P protein (glycine dehydrogenase): gcvP (AB3X07_16535); dihydrolipoyl dehydrogenase: lpdA (AB3X07_09395), lpdA (AB3X07_19700); glycine cleavage system T protein (aminomethyltransferase): gcvT (AB3X07_07020); glycine cleavage system H protein: gcvH (AB3X07_07025).
- Demethylmenaquinol <=> Menaquinol. Demethylmenaquinol + S-Adenosyl-L-methionine <=> Menaquinol + S-Adenosyl-L-homocysteine (R09736, EC 2.1.1.163). Catalysed by demethylmenaquinone methyltransferase / 2-methoxy-6-polyprenyl-1,4-benzoquinol methylase: ubiE.
- D-Fructose 6-phosphate <=> D-Mannose 6-phosphate. D-Mannose 6-phosphate <=> D-Fructose 6-phosphate (R00772, EC 5.3.1.8). Catalysed by mannose-1-phosphate guanylyltransferase / mannose-6-phosphate isomerase: AB3X07_19275.
- D-Mannose 6-phosphate <=> D-Mannose 1-phosphate (R01818, EC 5.4.2.8). Catalysed by phosphomannomutase / phosphoglucomutase: AB3X07_02675, AB3X07_19270.
- D-Mannose 1-phosphate <=> GDP-mannose. GTP + D-Mannose 1-phosphate <=> Diphosphate + GDP-mannose (R00885, EC 2.7.7.13). Catalysed by mannose-1-phosphate guanylyltransferase / mannose-6-phosphate isomerase: AB3X07_19275.
- L-Galactose <=> L-Galactono-1,4-lactone. L-Galactose + NAD+ <=> L-Galactono-1,4-lactone + NADH + H+ (R07675, EC 1.1.1.122). Catalysed by D-threo-aldose 1-dehydrogenase: AB3X07_21245.
- Anthraniloyl-CoA <=> 2-Methylquinolin-4-ol. Anthraniloyl-CoA + 2 Malonyl-CoA <=> 2-Methylquinolin-4-ol + 3 CO2 + 3 CoA (R12049, EC 2.3.1.-). Catalysed by acyl carrier protein: xanC (AB3X07_22110).
- Indoleglycerol phosphate <=> Indole. Indoleglycerol phosphate <=> Indole + D-Glyceraldehyde 3-phosphate (R02340, EC 4.2.1.20). Catalysed by tryptophan synthase alpha chain: trpA; tryptophan synthase beta chain: trpB.
- L-Methionine <=> S-Adenosyl-L-methionine. Orthophosphate + Diphosphate + S-Adenosyl-L-methionine <=> ATP + L-Methionine + H2O (R00177, EC 2.5.1.6). Catalysed by S-adenosylmethionine synthetase: metK (AB3X07_18560).
- L-Tryptophan <=> 7-Chloro-L-tryptophan. L-Tryptophan + FADH2 + Cl- + Oxygen + H+ <=> 7-Chloro-L-tryptophan + FAD + 2 H2O (R09570, EC 1.14.19.9). Catalysed by tryptophan 7-halogenase: AB3X07_00720, AB3X07_22530.
- Prephenate <=> L-Arogenate. Oxaloacetate + L-Arogenate <=> L-Aspartate + Prephenate (R01731, EC 2.6.1.57). Catalysed by aromatic-amino-acid transaminase: AB3X07_00165.
- L-Arogenate <=> L-Phenylalanine. L-Arogenate <=> L-Phenylalanine + H2O + CO2 (R00691, EC 4.2.1.51, 4.2.1.91). Catalysed by cyclohexadienyl dehydratase: AB3X07_20100; chorismate mutase / prephenate dehydratase: pheA.
- O-Acetyl-L-serine + Hydrogen sulfide <=> L-Cysteine. O-Acetyl-L-serine + Hydrogen sulfide <=> L-Cysteine + Acetate (R00897, EC 2.5.1.47). Catalysed by cysteine synthase: cysK (AB3X07_05800), AB3X07_19510.
- L-Glutamate + L-Cysteine => gamma-L-Glutamyl-L-cysteine. ATP + L-Glutamate + L-Cysteine <=> ADP + Orthophosphate + gamma-L-Glutamyl-L-cysteine (R00894, EC 6.3.2.2). Catalysed by glutamate---cysteine ligase: AB3X07_04435.
- L-Histidine => Hercynine. L-Histidine + 3 S-Adenosyl-L-methionine + H+ <=> Hercynine + 3 S-Adenosyl-L-homocysteine (R01169, EC 2.1.1.44). Catalysed by L-histidine Nalpha-methyltransferase: egtD (AB3X07_06170).
- trans,trans-Farnesyl diphosphate <=> di-trans,poly-cis-Undecaprenyl diphosphate. trans,trans-Farnesyl diphosphate + 8 Isopentenyl diphosphate <=> di-trans,poly-cis-Undecaprenyl diphosphate + 8 Diphosphate (R06447, EC 2.5.1.31). Catalysed by undecaprenyl diphosphate synthase: uppS (AB3X07_08540).
- trans,trans-Farnesyl diphosphate <=> all-trans-Octaprenyl diphosphate. trans,trans-Farnesyl diphosphate + 5 Isopentenyl diphosphate <=> all-trans-Octaprenyl diphosphate + 5 Diphosphate (R09248, EC 2.5.1.90). Catalysed by octaprenyl-diphosphate synthase: AB3X07_07790.
- Acyl-carrier protein + Malonyl-CoA <=> Malonyl-[acyl-carrier protein]. Malonyl-CoA + Acyl-carrier protein <=> CoA + Malonyl-[acyl-carrier protein] (R01626, EC 2.3.1.39). Catalysed by [acyl-carrier-protein] S-malonyltransferase: fabD (AB3X07_17025), AB3X07_21150.
- Acetyl-CoA <=> Malonyl-CoA. ATP + Acetyl-CoA + HCO3- <=> ADP + Orthophosphate + Malonyl-CoA (R00742, EC 6.4.1.2). Catalysed by acetyl-CoA carboxylase, biotin carboxylase subunit: accC (AB3X07_20530); acetyl-CoA carboxylase carboxyl transferase subunit alpha: AB3X07_08480; acetyl-CoA carboxylase carboxyl transferase subunit beta: accD (AB3X07_14985); acetyl-CoA carboxylase biotin carboxyl carrier protein: accB (AB3X07_20520).
- Acetaldehyde <=> Acetate. Acetaldehyde + NAD+ + H2O <=> Acetate + NADH + H+ (R00710, EC 1.2.1.3). Catalysed by aldehyde dehydrogenase (NAD+): AB3X07_08705.
- Acetate <=> Acetyl-CoA. ATP + Acetate + CoA <=> AMP + Diphosphate + Acetyl-CoA (R00235, EC 6.2.1.1). Catalysed by acetyl-CoA synthetase: acs (AB3X07_22395).
- Propanoyl-CoA + Acetyl-CoA <=> 2-Methylacetoacetyl-CoA. Propanoyl-CoA + Acetyl-CoA <=> CoA + 2-Methylacetoacetyl-CoA (R00927, EC 2.3.1.16). Catalysed by acetyl-CoA acyltransferase: AB3X07_10070.
- cis-beta-D-Glucosyl-2-hydroxycinnamate <=> cis-2-Hydroxycinnamate. cis-beta-D-Glucosyl-2-hydroxycinnamate + H2O <=> cis-2-Hydroxycinnamate + D-Glucose (R04998, EC 3.2.1.21). Catalysed by beta-glucosidase: AB3X07_02910, AB3X07_06935, AB3X07_08370, AB3X07_12350, AB3X07_13960, AB3X07_22700.
- Acetaldehyde <=> Acetate. Acetaldehyde + NADP+ + H2O <=> Acetate + NADPH + H+ (R00711, EC 1.2.1.-). Catalysed by aldehyde dehydrogenase: adh (AB3X07_00185).
- Malonyl-CoA <=> Dodecanoyl-[acyl-carrier protein]. Malonyl-CoA + Acetyl-CoA <=> Dodecanoyl-[acyl-carrier protein] (R11671). Catalysed by 3-oxoacyl-[acyl-carrier protein] reductase: AB3X07_02520, AB3X07_16610, fabG (AB3X07_17020), AB3X07_21390, fabG (AB3X07_22065); [acyl-carrier-protein] S-malonyltransferase: fabD, AB3X07_21150.
- Pyruvate <=> Phosphoenolpyruvate. ATP + Pyruvate + H2O <=> AMP + Phosphoenolpyruvate + Orthophosphate (R00199, EC 2.7.9.2). Catalysed by pyruvate, water dikinase: ppsA (AB3X07_10765).
- Pyruvate <=> Phosphoenolpyruvate. ATP + Pyruvate <=> ADP + Phosphoenolpyruvate (R00200, EC 2.7.1.40). Catalysed by pyruvate kinase: pyk (AB3X07_05650).
- Pyruvate <=> Acetyl-CoA. Pyruvate + CoA + NAD+ <=> Acetyl-CoA + CO2 + NADH + H+ (R00209, EC 1.2.1.104). Catalysed by pyruvate dehydrogenase E1 component: aceE (AB3X07_20375); dihydrolipoyl dehydrogenase: lpdA; pyruvate dehydrogenase E2 component (dihydrolipoyllysine-residue acetyltransferase): aceF (AB3X07_19705).
- Feruloyl-CoA <=> 4-Hydroxy-3-methoxyphenyl-beta-hydroxypropanoyl-CoA. Feruloyl-CoA + H2O <=> 4-Hydroxy-3-methoxyphenyl-beta-hydroxypropanoyl-CoA (R05772, EC 4.1.2.61). Catalysed by feruloyl-CoA hydratase/lyase: AB3X07_02385.
- 4-Hydroxy-3-methoxyphenyl-beta-hydroxypropanoyl-CoA <=> 4-Hydroxy-3-methoxy-benzaldehyde. 4-Hydroxy-3-methoxyphenyl-beta-hydroxypropanoyl-CoA <=> 4-Hydroxy-3-methoxy-benzaldehyde + Acetyl-CoA (R05773, EC 4.1.2.61). Catalysed by feruloyl-CoA hydratase/lyase: AB3X07_02385.
- Sinapyl alcohol <=> Syringyl lignin (R03919, EC 1.11.1.21). Catalysed by catalase-peroxidase: katG (AB3X07_15970).
- Dopamine <=> 3,4-Dihydroxyphenylacetaldehyde. Dopamine + H2O + Oxygen <=> 3,4-Dihydroxyphenylacetaldehyde + Ammonia + Hydrogen peroxide (R04300, EC 1.4.3.4). Catalysed by monoamine oxidase: AB3X07_05075.
- L-Tyrosine <=> 3-(4-Hydroxyphenyl)pyruvate. L-Tyrosine + 2-Oxoglutarate <=> 3-(4-Hydroxyphenyl)pyruvate + L-Glutamate (R00734, EC 2.6.1.57, 2.6.1.9). Catalysed by histidinol-phosphate aminotransferase: AB3X07_05090, AB3X07_09705, hisC; aromatic-amino-acid transaminase: AB3X07_00165.
- Coniferyl alcohol <=> Guaiacyl lignin (R02596, EC 1.11.1.21). Catalysed by catalase-peroxidase: katG.
- 4-Coumaryl alcohol <=> p-Hydroxyphenyl lignin (R04007, EC 1.11.1.21). Catalysed by catalase-peroxidase: katG.
- Dimethylallyl diphosphate <=> tRNA containing 6-isopentenyladenosine. Dimethylallyl diphosphate + tRNA adenine <=> Diphosphate + tRNA containing 6-isopentenyladenosine (R01122, EC 2.5.1.75). Catalysed by tRNA dimethylallyltransferase: miaA (AB3X07_12605).
- Dimethylallyl diphosphate <=> 1-Hydroxy-2-methyl-2-butenyl 4-diphosphate. Dimethylallyl diphosphate + 2 Oxidized ferredoxin + H2O <=> 1-Hydroxy-2-methyl-2-butenyl 4-diphosphate + 2 Reduced ferredoxin + 2 H+ (R08210, EC 1.17.7.4). Catalysed by 4-hydroxy-3-methylbut-2-en-1-yl diphosphate reductase: ispH.
- Menaquinone <=> Menaquinol. Menaquinone + H+ + NADH <=> Menaquinol + NAD+ (R02964, EC 1.6.5.2). Catalysed by NAD(P)H dehydrogenase (quinone): AB3X07_00580, AB3X07_20165; NAD(P)H dehydrogenase (quinone): wrbA (AB3X07_18075), AB3X07_19910; NAD(P)H dehydrogenase (quinone): AB3X07_22905.
- Phylloquinol <=> Phylloquinone. Phylloquinone + NADH + H+ <=> Phylloquinol + NAD+ (R03816, EC 1.6.5.2). Catalysed by NAD(P)H dehydrogenase (quinone): AB3X07_00580, AB3X07_20165; NAD(P)H dehydrogenase (quinone): wrbA, AB3X07_19910; NAD(P)H dehydrogenase (quinone): AB3X07_22905.
- L-Valine <=> 3-Methyl-2-oxobutanoic acid. L-Valine + Pyruvate <=> 3-Methyl-2-oxobutanoic acid + L-Alanine (R01215, EC 2.6.1.66). Catalysed by alanine-synthesizing transaminase: AB3X07_04645.
- L-Valine <=> 3-Methyl-2-oxobutanoic acid. L-Valine + H2O + NAD+ <=> 3-Methyl-2-oxobutanoic acid + Ammonia + NADH + H+ (R01434, EC 1.4.1.9). Catalysed by leucine dehydrogenase: AB3X07_15740.
- L-Isoleucine <=> (S)-3-Methyl-2-oxopentanoic acid. L-Isoleucine + NAD+ + H2O <=> (S)-3-Methyl-2-oxopentanoic acid + Ammonia + NADH + H+ (R02196, EC 1.4.1.9). Catalysed by leucine dehydrogenase: AB3X07_15740.
- 2-Oxoglutarate <=> Succinyl-CoA. 2-Oxoglutarate + CoA + NAD+ <=> Succinyl-CoA + CO2 + NADH + H+ (R08549, EC 1.2.1.105). Catalysed by 2-oxoglutarate dehydrogenase E1 component: AB3X07_09405; dihydrolipoyl dehydrogenase: lpdA; 2-oxoglutarate dehydrogenase E2 component (dihydrolipoamide succinyltransferase): sucB (AB3X07_09400).
- L-Glutamate <=> 2-Oxoglutarate. 2 L-Glutamate + NADP+ <=> L-Glutamine + 2-Oxoglutarate + NADPH + H+ (R00114, EC 1.4.1.13). Catalysed by glutamate synthase (NADPH) large chain: gltB (AB3X07_01090); glutamate synthase (NADPH) small chain: AB3X07_01085.
- L-Glutamate <=> L-Glutamyl 5-phosphate. ATP + L-Glutamate <=> ADP + L-Glutamyl 5-phosphate (R00239, EC 2.7.2.11). Catalysed by glutamate 5-kinase: proB (AB3X07_13460).
- L-Glutamate <=> N-Acetyl-L-glutamate. Acetyl-CoA + L-Glutamate <=> CoA + N-Acetyl-L-glutamate (R00259, EC 2.3.1.1). Catalysed by bifunctional N-acetylglutamate synthase/kinase: AB3X07_13490.
- N-Acetyl-L-glutamate <=> N-Acetyl-L-glutamate 5-phosphate. ATP + N-Acetyl-L-glutamate <=> ADP + N-Acetyl-L-glutamate 5-phosphate (R02649, EC 2.7.2.8). Catalysed by bifunctional N-acetylglutamate synthase/kinase: AB3X07_13490.
- Uroporphyrinogen I <=> Coproporphyrinogen I. Uroporphyrinogen I <=> Coproporphyrinogen I + 4 CO2 (R04972, EC 4.1.1.37). Catalysed by uroporphyrinogen decarboxylase: hemE.
- Heme <=> Heme O. Heme + H2O + trans,trans-Farnesyl diphosphate <=> Heme O + Diphosphate (R07411, EC 2.5.1.141). Catalysed by heme o synthase: cyoE (AB3X07_02845).
- Heme O <=> Heme A. Heme O + H2O + 2 Acceptor <=> Heme A + 2 Reduced acceptor (R07412, EC 1.17.99.9). Catalysed by heme a synthase: AB3X07_02840.
- 3-Phospho-D-glycerate <=> 3-Phospho-D-glyceroyl phosphate. ATP + 3-Phospho-D-glycerate <=> ADP + 3-Phospho-D-glyceroyl phosphate (R01512, EC 2.7.2.3). Catalysed by phosphoglycerate kinase: AB3X07_05640.
- 3-Phospho-D-glycerate <=> 3-Phosphonooxypyruvate. 3-Phospho-D-glycerate + NAD+ <=> 3-Phosphonooxypyruvate + NADH + H+ (R01513, EC 1.1.1.95). Catalysed by D-3-phosphoglycerate dehydrogenase / 2-oxoglutarate reductase: AB3X07_02770, serA (AB3X07_12105).
- L-Serine <=> Pyruvate. L-Serine <=> Pyruvate + Ammonia (R00220, EC 4.3.1.17, 4.3.1.19). Catalysed by L-serine dehydratase: AB3X07_07190; threonine dehydratase: AB3X07_02500, AB3X07_04890.
- O-Phospho-L-serine <=> 3-Phosphonooxypyruvate. O-Phospho-L-serine + 2-Oxoglutarate <=> 3-Phosphonooxypyruvate + L-Glutamate (R04173, EC 2.6.1.52). Catalysed by phosphoserine aminotransferase: serC (AB3X07_09865).
- L-Serine <=> L-Cysteine. L-Serine + Hydrogen sulfide <=> L-Cysteine + H2O (R00891, EC 4.2.1.22). Catalysed by cystathionine beta-synthase: AB3X07_19410.
- L-Serine <=> L-Cystathionine. L-Serine + L-Homocysteine <=> L-Cystathionine + H2O (R01290, EC 4.2.1.22). Catalysed by cystathionine beta-synthase: AB3X07_19410.
- L-Cystathionine <=> L-Cysteine. L-Cystathionine + H2O <=> L-Cysteine + Ammonia + 2-Oxobutanoate (R01001, EC 4.4.1.1). Catalysed by cystathionine gamma-lyase: AB3X07_19405.
- L-Homocysteine <=> L-Methionine. 5-Methyltetrahydrofolate + L-Homocysteine <=> Tetrahydrofolate + L-Methionine (R00946, EC 2.1.1.13). Catalysed by 5-methyltetrahydrofolate--homocysteine methyltransferase: metH (AB3X07_09535), AB3X07_09540.
- 2-(2'-Methylthio)ethylmalic acid <=> 3-(2'-Methylthio)ethylmalic acid (R08620, EC 4.2.1.170). Catalysed by 3-isopropylmalate/(R)-2-methylmalate dehydratase large subunit: leuC.
- 2-Oxo-5-methylthiopentanoic acid <=> Homomethionine. 2-Oxo-5-methylthiopentanoic acid + L-Amino acid <=> Homomethionine + 2-Oxo acid (R08622, EC 2.6.1.-). Catalysed by branched-chain amino acid aminotransferase: AB3X07_18100.
- L-Homocysteine <=> L-Methionine. 5-Methyltetrahydropteroyltri-L-glutamate + L-Homocysteine <=> Tetrahydropteroyltri-L-glutamate + L-Methionine (R04405, EC 2.1.1.14). Catalysed by 5-methyltetrahydropteroyltriglutamate--homocysteine methyltransferase: metE (AB3X07_21720).
- L-Homocysteine <=> L-Methionine. S-Methyl-L-methionine + L-Homocysteine <=> 2 L-Methionine (R11063, EC 2.1.1.10). Catalysed by homocysteine S-methyltransferase: mmuM (AB3X07_15410).
- D-Glycerate <=> 2-Phospho-D-glycerate. D-Glycerate + ATP <=> 2-Phospho-D-glycerate + ADP (R08572, EC 2.7.1.165). Catalysed by glycerate 2-kinase: AB3X07_00735.
- 2-Phospho-D-glycerate <=> Phosphoenolpyruvate. 2-Phospho-D-glycerate <=> Phosphoenolpyruvate + H2O (R00658, EC 4.2.1.11). Catalysed by enolase 1/2/3: eno (AB3X07_12695).
- 2-Phospho-D-glycerate <=> 3-Phospho-D-glycerate (R01518, EC 5.4.2.11). Catalysed by 2,3-bisphosphoglycerate-dependent phosphoglycerate mutase: gpmA (AB3X07_07940).
- Ammonia <=> L-Glutamine. L-Glutamine + H2O <=> L-Glutamate + Ammonia (R00256, EC 6.3.5.5). Catalysed by carbamoyl-phosphate synthase large subunit: carB; carbamoyl-phosphate synthase small subunit: carA.
- L-Proline <=> (S)-1-Pyrroline-5-carboxylate. L-Proline + NAD+ <=> (S)-1-Pyrroline-5-carboxylate + NADH + H+ (R01248, EC 1.5.1.2). Catalysed by pyrroline-5-carboxylate reductase: proC (AB3X07_07315).
- L-Proline <=> (S)-1-Pyrroline-5-carboxylate. L-Proline + NADP+ <=> (S)-1-Pyrroline-5-carboxylate + NADPH + H+ (R01251, EC 1.5.1.2). Catalysed by pyrroline-5-carboxylate reductase: proC.
- L-Proline <=> (S)-1-Pyrroline-5-carboxylate. L-Proline + Quinone <=> (S)-1-Pyrroline-5-carboxylate + Hydroquinone (R01253, EC 1.5.5.2). Catalysed by RHH-type transcriptional regulator, proline utilization regulon repressor / proline dehydrogenase / delta 1-pyrroline-5-carboxylate dehydrogenase: putA (AB3X07_02790).
- ATP + Glycerol <=> ADP + sn-Glycerol 3-phosphate (R00847, EC 2.7.1.30). Catalysed by glycerol kinase: glpK (AB3X07_21270).
- Links D-Glyceraldehyde and D-Glycerate. D-Glyceraldehyde + NAD+ + H2O <=> D-Glycerate + NADH + H+ (R01752, EC 1.2.1.3). Catalysed by aldehyde dehydrogenase (NAD+): AB3X07_08705.
- CDP-diacylglycerol <=> Phosphatidylserine. CDP-diacylglycerol + L-Serine <=> CMP + Phosphatidylserine (R01800, EC 2.7.8.8). Catalysed by CDP-diacylglycerol---serine O-phosphatidyltransferase: AB3X07_10790, pssA (AB3X07_19200).
- Phosphatidylserine <=> Phosphatidylethanolamine. Phosphatidylserine <=> Phosphatidylethanolamine + CO2 (R02055, EC 4.1.1.65). Catalysed by phosphatidylserine decarboxylase: asd (AB3X07_15075).
- Phosphatidate <=> CDP-diacylglycerol. CTP + Phosphatidate <=> Diphosphate + CDP-diacylglycerol (R01799, EC 2.7.7.41). Catalysed by phosphatidate cytidylyltransferase: AB3X07_08535, AB3X07_20580.
- Phosphatidate <=> 1-Acyl-sn-glycerol 3-phosphate. Phosphatidate + CoA <=> 1-Acyl-sn-glycerol 3-phosphate + Acyl-CoA (R02241, EC 2.3.1.51). Catalysed by 1-acyl-sn-glycerol-3-phosphate acyltransferase: AB3X07_22100.
- Phosphatidylcholine <=> 1,2-Diacyl-sn-glycerol. Phosphatidylcholine + H2O <=> 1,2-Diacyl-sn-glycerol + Choline phosphate (R01312, EC 3.1.4.3). Catalysed by phospholipase C: AB3X07_06025, AB3X07_06435.
- 1,2-Diacyl-sn-glycerol <=> Phosphatidate. ATP + 1,2-Diacyl-sn-glycerol <=> ADP + Phosphatidate (R02240, EC 2.7.1.107). Catalysed by diacylglycerol kinase (ATP): AB3X07_18430.
- Links Triacylglycerol and 1,2-Diacyl-sn-glycerol. Triacylglycerol + CoA <=> 1,2-Diacyl-sn-glycerol + Acyl-CoA (R02251, EC 2.3.1.20). Catalysed by wax synthase / diacylglycerol O-acyltransferase: AB3X07_09210.
- Phosphatidylcholine <=> (9Z,12Z,15Z)-Octadecatrienoic acid. Phosphatidylcholine + H2O <=> 1-Acyl-sn-glycero-3-phosphocholine + (9Z,12Z,15Z)-Octadecatrienoic acid (R07859, EC 3.1.1.4). Catalysed by phospholipase A1/A2: AB3X07_09110.
- Phosphatidylcholine <=> (9Z,12Z,15Z)-Octadecatrienoic acid. Phosphatidylcholine + H2O <=> 2-Acyl-sn-glycero-3-phosphocholine + (9Z,12Z,15Z)-Octadecatrienoic acid (R07860, EC 3.1.1.32). Catalysed by phospholipase A1/A2: AB3X07_09110.
- Phosphatidylethanolamine <=> 1,2-Diacyl-sn-glycerol. Phosphatidylethanolamine + H2O <=> 1,2-Diacyl-sn-glycerol + Ethanolamine phosphate (R02052, EC 3.1.4.3). Catalysed by phospholipase C: AB3X07_06025, AB3X07_06435.
- ADP <=> ATP. ATP + NDP <=> ADP + Nucleoside triphosphate (R00331, EC 2.7.4.6). Catalysed by nucleoside-diphosphate kinase: ndk (AB3X07_10085).
- L-Glutamate 5-semialdehyde <=> L-Glutamyl 5-phosphate. L-Glutamate 5-semialdehyde + Orthophosphate + NADP+ <=> L-Glutamyl 5-phosphate + NADPH + H+ (R03313, EC 1.2.1.41). Catalysed by glutamate-5-semialdehyde dehydrogenase: AB3X07_13455.
- N-Acetyl-L-glutamate 5-semialdehyde <=> N-Acetyl-L-glutamate 5-phosphate. N-Acetyl-L-glutamate 5-semialdehyde + Orthophosphate + NADP+ <=> N-Acetyl-L-glutamate 5-phosphate + NADPH + H+ (R03443, EC 1.2.1.38). Catalysed by N-acetyl-gamma-glutamyl-phosphate reductase: argC (AB3X07_13480).
- S-Adenosylmethioninamine + Putrescine <=> Spermidine. S-Adenosylmethioninamine + Putrescine <=> 5'-Methylthioadenosine + Spermidine (R01920, EC 2.5.1.16). Catalysed by spermidine synthase: speE (AB3X07_02595), AB3X07_09590.

This pathway is Biosynthesis of secondary metabolites - Xanthomonas medicagonis.
KEGG pathway xmd01110
